One subsystem of AGORA2 Escherichia coli KTE217, a genome-scale metabolic model of Escherichia coli KTE217, version 2.01: 16 reactions and 18 genes.

reaction | equation | compartment | EC | gene rule | PMID
ATP phosphoribosyltransferase | ATP + 5-Phospho-alpha-D-ribose 1-diphosphate -> Diphosphate + 1-(5-Phosphoribosyl)-ATP | cytosol | 2.4.2.17 | 1181763.3.2909_1.peg | -
phosphoribosyl-ATP pyrophosphatase | H2O + 1-(5-Phosphoribosyl)-ATP -> H+ + Diphosphate + 1-(5-Phosphoribosyl)-AMP | cytosol | 3.6.1.31 | 1181763.3.2916_5_4.peg | -
phosphoribosyl-AMP cyclohydrolase | H2O + 1-(5-Phosphoribosyl)-AMP -> 1-(5-Phosphoribosyl)-5-[(5-phosphoribosylamino)methylideneamino]imidazole-4-carboxamide | cytosol | 3.5.4.19 | 1181763.3.2916_5_4.peg | -
1-(5-phosphoribosyl)-5-[(5-phosphoribosylamino)methylideneamino)imidazole-4-carboxamide isomerase | 1-(5-Phosphoribosyl)-5-[(5-phosphoribosylamino)methylideneamino]imidazole-4-carboxamide <-> 5-[(5-phospho-1-deoxyribulos-1-ylamino)methylideneamino]-1-(5-phosphoribosyl)imidazole-4-carboxamide | cytosol | 5.3.1.16 | 1181763.3.2914_6.peg | -
Imidazole-glycerol-3-phosphate synthase | L-glutamine + 5-[(5-phospho-1-deoxyribulos-1-ylamino)methylideneamino]-1-(5-phosphoribosyl)imidazole-4-carboxamide -> 5-Amino-1-(5-Phospho-D-ribosyl)imidazole-4-carboxamide + D-erythro-1-(Imidazol-4-yl)glycerol 3-phosphate + L-glutamate + H+ | cytosol | 2.4.2.- | 1181763.3.2913_7.peg | -
imidazoleglycerol-phosphate dehydratase | D-erythro-1-(Imidazol-4-yl)glycerol 3-phosphate -> H2O + 3-(Imidazol-4-yl)-2-oxopropyl phosphate | cytosol | 4.2.1.19 | 1181763.3.2912_11_8.peg | -
Histidinol-phosphate aminotransferase (EC 2.6.1.9) | 2-Oxoglutarate + L-Histidinol phosphate <-> L-glutamate + 3-(Imidazol-4-yl)-2-oxopropyl phosphate | cytosol | 2.6.1.9 | 1181763.3.2911_9.peg | -
formimidoylglutamase | N-Formimidoyl-L-glutamate + H2O + H+ -> Formamide + L-glutamate | cytosol | 3.5.3.8 | A179_RS21585 | -
histidinol-phosphatase | H2O + L-Histidinol phosphate -> L-Histidinol + phosphate | cytosol | 3.1.3.15 | 1181763.3.2912_11_8.peg | -
histidinol dehydrogenase | H2O + L-Histidinol + 2 NAD+ -> 3 H+ + L-histidine + 2 NADH | cytosol | 1.1.1.23 | 1181763.3.2910_15.peg | -
Histidine Decarboxylase | H+ + L-histidine -> CO2 + Histamine | cytosol | 4.1.1.22, 4.1.1.28 | A179_RS21825 or WP_001005579.1 | -
L-histidinol:NAD+ oxidoreductase | L-Histidinol + NAD+ <-> H+ + L-Histidinal + NADH | cytosol | - | (A179_RS09115 or WP_001524971.1) or (A179_RS09115 or WP_001524971.1) | -
L-histidinal:NAD+ oxidoreductase | H2O + L-Histidinal + NAD+ -> 2 H+ + L-histidine + NADH | cytosol | - | (A179_RS09115 or WP_001524971.1) or (WP_001524971.1 or A179_RS09115) | -
Imidazole Acetaldeyde Dehydrogenase | H2O + imidazole-4-acetaldehyde + NAD+ -> 2 H+ + imidazol-4-ylacetate + NADH | cytosol | 1.2.1.3 | WP_000183978.1 or WP_001075686.1 or WP_000115933.1 or WP_000153502.1 | -
iad[c] amidohydrolase | H2O + Indole-3-acetamide -> indole-3-acetate + Ammonium | cytosol | 3.5.1.4 | A179_RS17645 | -
N-Formyl-L-aspartate amidohydrolase | H2O + N-Formyl-L-aspartate <-> L-aspartate + Formate | cytosol | - | A179_RS10570 | -

Genes: 1181763.3.2909_1.peg, A179_RS21585, A179_RS21825, WP_001005579.1, 1181763.3.2910_15.peg, A179_RS09115, WP_001524971.1, 1181763.3.2912_11_8.peg, 1181763.3.2911_9.peg, 1181763.3.2913_7.peg, WP_000183978.1, WP_001075686.1, WP_000115933.1, WP_000153502.1, A179_RS17645, A179_RS10570, 1181763.3.2916_5_4.peg, 1181763.3.2914_6.peg

Subsystem: Histidine metabolism